One subsystem of AGORA2 Streptococcus agalactiae FSL S3 005, a genome-scale metabolic model of Streptococcus agalactiae FSL S3 005, version 2.01: 10 reactions and 11 genes.

1. 2 dehydropantoate formaldehyde lyase 3 methyl 2 oxobutanoate forming
   2-Dehydropantoate <=> 3-methyl-2-oxobutanoate + formaldehyde  (cytosol)
   Genes: SAG0046_RS113950

2. acyl-carrier protein synthase, EC 2.7.8.7
   apoprotein + CoA => acyl carrier protein + H+ + adenosine 3,5-bismonophosphate(4-)  (cytosol)
   Genes: SAG0046_RS114245 or (SAG0046_RS114320 or WP_000448257.1)

3. 2-dehydropantoate 2-reductase, EC 1.1.1.169
   2-Dehydropantoate + H+ + NADPH => NADP+ + (R)-Pantoate  (cytosol)
   Genes: 1154804.3.53.peg

4. Pantothenate Kinase, EC 2.7.1.33
   ATP + (R)-Pantothenate => D-4-Phosphopantothenate + ADP + H+  (cytosol)
   Genes: 1154804.3.351_7.peg

5. Phosphopantothenate-Cysteine Ligase, EC 6.3.2.-, 6.3.2.5
   D-4-Phosphopantothenate + ATP + L-cysteine => N-((R)-4-Phosphopantothenoyl)-L-cysteine + AMP + H+ + Diphosphate  (cytosol)
   Genes: SAG0046_RS115545

6. Phosphopantothenoylcysteine Decarboxylase, EC 4.1.1.36
   N-((R)-4-Phosphopantothenoyl)-L-cysteine + H+ => CO2 + Pantetheine 4-phosphate  (cytosol)
   Genes: 1154804.3.1200.peg

7. Phosphopantetheine Adenylyltransferase (Ec 2.7.7.3)
   ATP + H+ + Pantetheine 4-phosphate => Dephospho-CoA + Diphosphate  (cytosol)
   Genes: 1154804.3.1852_15.peg

8. Dephospho Coenzyme A Kinase, EC 2.7.1.24
   ATP + Dephospho-CoA => ADP + CoA + H+  (cytosol)
   Genes: 1154804.3.482_12.peg

9. ATP:Pantothenate 4-Phosphotransferase, EC 2.7.1.33
   ATP + pantetheine <=> ADP + H+ + Pantetheine 4-phosphate  (cytosol)
   Genes: 1154804.3.351_7.peg

10. (R)-4-Phosphopantothenate:L-Cysteine Ligase Ec:6.3.2.5
   D-4-Phosphopantothenate + CTP + L-cysteine => N-((R)-4-Phosphopantothenoyl)-L-cysteine + CMP + H+ + Diphosphate  (cytosol)
   Genes: 1154804.3.1201.peg

Genes: SAG0046_RS113950, SAG0046_RS114245, SAG0046_RS114320, WP_000448257.1, 1154804.3.482_12.peg, 1154804.3.53.peg, 1154804.3.351_7.peg, 1154804.3.1200.peg, SAG0046_RS115545, 1154804.3.1852_15.peg, 1154804.3.1201.peg

Subsystem: CoA synthesis